Ubiquinone and other terpenoid-quinone biosynthesis in an organism or community that the file does not name
Subsystem of Suppl1_candida_albicans_GSMM (mohammadmirhakkak/Calbicans_LRhamnosus_EpithelialCells_Interaction), a genome-scale metabolic model of an organism or community that the file does not name. It holds 18 reactions.
The model file names no subsystems; reactions are grouped by the subsystem or pathway that their identifiers have in BiGG, VMH, KEGG or MetaCyc, so a group may be only a fragment of its pathway.

reaction | equation | compartment | EC | gene rule | PMID
rxn03755 | CoA + Spirodilactone -> 4-(2'-carboxyphenyl)-4-oxobutyryl-CoA | cytosol | - | - | -
rxn03396 | 2 NADPH + 2 oxygen + 6-methoxy-2-octaprenylphenol <-> 3 H2O + 2 NADP(+) + 6-methoxy-2-all-trans-octaprenyl-1,4-benzoquinone | cytosol | - | - | -
Hydroxybenzoate octaprenyltransferase | 4-hydroxybenzoate + octaprenyl diphosphate -> diphosphate + 4-hydroxy-3-octaprenylbenzoate | cytosol | - | - | -
gamma-tocopherol lyase (decyclizing) | 2,3-dimethyl-6-phytyl-1,4-benzoquinol <-> gamma-tocopherol | cytosol | - | - | -
S-adenosyl-L-methionine:gamma-tocopherol 5-O-methyltransferase | S-adenosyl-L-methionine + gamma-tocopherol <-> S-adenosyl-L-homocysteine + alpha-tocopherol | cytosol | - | - | -
S-adenosyl-L-methionine:2-methoxy-6-all-trans-polyprenyl-1,4-benzoquinol 5-C-methyltransferase | S-adenosyl-L-methionine + 2-Methoxy-6-all-trans-polyprenyl-1,4-benzoquinol <-> S-adenosyl-L-homocysteine + 6-Methoxy-3-methyl-2-all-trans-polyprenyl-1,4-benzoquinol | cytosol | - | - | -
s-adenosylmethione:2-demethylmenaquinol methyltransferase | 6 H2O + 5 S-adenosyl-L-methionine + 2 demethylmenaquinone-8 <-> 5 S-adenosyl-L-homocysteine + 5 Menaquinone | cytosol | - | - | -
S-adenosyl-L-methionine:delta-tocopherol 5-O-methyltransferase | S-adenosyl-L-methionine + delta-tocopherol <-> S-adenosyl-L-homocysteine + beta-tocopherol | cytosol | - | - | -
rxn04674 | S-adenosyl-L-methionine + 2-Phytyl-1,4-naphthoquinone <-> S-adenosyl-L-homocysteine + phylloquinone | cytosol | - | - | -
S-adenosyl-L-methionine:2-nonaprenyl-3-methyl-5-hydroxy-6-methoxy-1,4-benzoquinone 3-O-methyltransferase | S-adenosyl-L-homocysteine + ubiquinone-9 -> S-adenosyl-L-methionine + 3-demethylubiquinone-9 | cytosol | - | - | -
3-demethylubiquinone-9 3-o-methyltransferase | S-adenosyl-L-methionine + 3-demethylubiquinol-8 -> S-adenosyl-L-homocysteine + ubiquinone-8 | cytosol | - | - | -
S-adenosyl-L-methione:demethylmenaquinol methyltransferase | S-adenosyl-L-methionine + Demethylmenaquinol <-> S-adenosyl-L-homocysteine + Menaquinol | cytosol | - | - | -
2-Octaprenyl-3-methyl-6-methoxy-1,4-benzoquinone ,NADPH2:oxygen oxidoreductase | 2 NADPH + oxygen + 3-methyl-6-methoxy-2-octaprenyl-1,4-benzoquinone -> H2O + 2 NADP(+) + 3-demethylubiquinol-8 | cytosol | - | - | -
phytyl-diphosphate:homogentisate phytyltransferase (decarboxylating) | homogentisate + phytyl diphosphate <-> CO2 + diphosphate + 2-methyl-6-phytyl-1,4-benzoquinol | cytosol | - | - | -
delta-tocopherol lyase (decyclizing) | 2-methyl-6-phytyl-1,4-benzoquinol <-> delta-tocopherol | cytosol | - | - | -
Chorismate hydroxymutase | chorismate <-> isochorismate | cytosol | - | - | -
2-succinyl-5-enolpyruvyl-6-hydroxy-3-cyclohexene-1-carboxylate | 2-oxoglutarate + isochorismate <-> CO2 + 2-succinyl-5-enolpyruvyl-6-hydroxy-3-cyclohexene-1-carboxylate | cytosol | - | - | -
all-trans-nonaprenyl-diphosphate:homogentisate nonaprenyltransferase (decarboxylating) | homogentisate + all-trans-nonaprenyl diphosphate <-> CO2 + diphosphate + 2-Methyl-6-nonaprenyl-benzene-1,4-diol | cytosol | - | - | -